One subsystem of AGORA2 Salmonella enterica subsp enterica serovar Enteritidis str SE10, a genome-scale metabolic model of Salmonella enterica subsp enterica serovar Enteritidis str SE10, version 2.01: 15 reactions and 19 genes.

1. ATP:2-deoxy-5-hydroxymethylcytidine-5-diphosphate phosphotransferase
   2-Deoxy-5-hydroxymethylcytidine-5-diphosphate + ATP <=> 2-Deoxy-5-hydroxymethylcytidine-5-triphosphate + ADP  (cytosol)
   Genes: WP_000963846.1

2. Cytosine Deaminase, EC 3.5.4.1
   cytosine + H2O + H+ => Ammonium + uracil  (cytosol)
   Genes: WP_001180689.1 or SEE10_RS30515

3. Pyrimidine-Nucleoside Phosphorylase (Uracil), EC 2.4.2.2, 2.4.2.3
   phosphate + Uridine <=> alpha-D-Ribose 1-phosphate + uracil  (cytosol)
   Genes: SEE10_RS38695 or WP_000045169.1

4. Dihydropyrimidinase (5, 6-Dihydrouracil), EC 3.5.2.2
   5,6-dihydrouracil + H2O => N-carbamoyl-beta-alaninate + H+  (cytosol)
   Genes: SEE10_RS45505

5. Dihydropyrimidinase (Dihydrothymine), EC 3.5.2.2
   5,6-dihydrothymine + H2O => 3-Ureidoisobutyrate + H+  (cytosol)
   Genes: SEE10_RS45505

6. DUTP Diphosphatase, EC 3.6.1.-, 3.6.1.23, 3.6.1.9
   dUTP + H2O => dUMP + H+ + Diphosphate  (cytosol)
   Genes: (SEE10_RS42900 or WP_000976078.1) or (SEE10_RS31345 or WP_001520197.1 or WP_001281933.1)

7. 5-Nucleotidase (dUMP), EC 3.1.3.5, 3.1.3.89
   dUMP + H2O => Deoxyuridine + phosphate  (cytosol)
   Genes: (SEE10_RS47805 or SEE10_RS39600 or SEE10_RS38495 or SEE10_RS32410) or SEE10_RS24795

8. 5-Methylcytosine aminohydrolase, EC 3.5.4.1
   5-Methylcytosine + H2O + H+ => Ammonium + Thymine  (cytosol)
   Genes: SEE10_RS30515 or WP_001180689.1

9. Thymidine Phosphorylase, EC 2.4.2.2, 2.4.2.4
   phosphate + Thymidine <=> 2-Deoxy-D-ribose 1-phosphate + Thymine  (cytosol)
   Genes: SEE10_RS35210 or WP_000477838.1

10. 5-Nucleotidase (UMP), EC 3.1.3.5
   H2O + UMP => phosphate + Uridine  (cytosol)
   Genes: SEE10_RS39600 or SEE10_RS47805 or SEE10_RS32410 or SEE10_RS38495

11. 5-Nucleotidase (dCMP), EC 3.1.3.5, 3.1.3.89
   dCMP + H2O => Deoxycytidine + phosphate  (cytosol)
   Genes: SEE10_RS38495 or SEE10_RS32410 or SEE10_RS47805 or SEE10_RS39600

12. Deoxycytidine Deaminase, EC 3.5.4.5
   Deoxycytidine + H2O + H+ => Deoxyuridine + Ammonium  (cytosol)
   Genes: SEE10_RS39105

13. 5-Nucleotidase (CMP), EC 3.1.3.5, 3.1.3.91
   CMP + H2O => Cytidine + phosphate  (cytosol)
   Genes: SEE10_RS38495 or SEE10_RS32410 or SEE10_RS47805 or SEE10_RS39600

14. Cytidine Deaminase, EC 3.5.4.5
   Cytidine + H2O + H+ => Ammonium + Uridine  (cytosol)
   Genes: SEE10_RS39105

15. 5-Nucleotidase (dTMP), EC 3.1.3.35, 3.1.3.5, 3.1.3.89
   dTMP + H2O => phosphate + Thymidine  (cytosol)
   Genes: SEE10_RS47805 or SEE10_RS39600 or SEE10_RS38495 or SEE10_RS32410

Genes: WP_000963846.1, WP_001180689.1, SEE10_RS30515, SEE10_RS39105, SEE10_RS45505, SEE10_RS42900, WP_000976078.1, SEE10_RS31345, WP_001520197.1, WP_001281933.1, SEE10_RS47805, SEE10_RS39600, SEE10_RS38495, SEE10_RS32410, SEE10_RS24795, SEE10_RS38695, WP_000045169.1, SEE10_RS35210, WP_000477838.1

Subsystem: Pyrimidine catabolism